Phenylobacterium-zucineum (paromita98/RECONSTRUCTION-OF-GENOME-SCALE-METABOLIC-MODEL): succinate to cytochrome bo oxidase electron transfer
Organism: Phenylobacterium zucineum
6 reactions and 2 genes.

- Fumarate + Menaquinol 8 => Succinate + Menaquinone 8 in the cytosol. fumarate reductase (EC 1.3.5.1), encoded by NC_011144_1_209080_210864 or NC_011144_1_210980_211666.
- Succinate + Ubiquinone-8 => Fumarate + Ubiquinol-8 in the cytosol. fumarate reductase complex (i.e. FRD, involved in anaerobic respiration, repressed in aerobic respiration) (EC 1.3.5.1), encoded by NC_011144_1_209080_210864 or NC_011144_1_210980_211666.
- Fumarate + 2-Demethylmenaquinol 8 => Succinate + 2-Demethylmenaquinone 8 in the cytosol. fumarate reductase (EC 1.3.5.1), encoded by NC_011144_1_209080_210864 or NC_011144_1_210980_211666.
- Succinate + Ubiquinone-6 => Fumarate + Ubiquinol-6 in the cytosol. Succinic dehydrogenase (EC 1.3.5.1), encoded by NC_011144_1_209080_210864 or NC_011144_1_210980_211666.
- Fumarate [cytosol] + mql7 [extracellular space] <=> Succinate [cytosol] + Menaquinone 7 [extracellular space]. succinate dehydrogenase (menaquinol 7:0 proton) (EC 1.3.5.1), encoded by NC_011144_1_209080_210864 or NC_011144_1_210980_211666.
- Fumarate [cytosol] + methymenaquinol 7 [extracellular space] => Succinate [cytosol] + methylmenaquinone 7 [extracellular space]. succinate dehydrogenase (methylmenaquinol 7: 0proton) (EC 1.3.5.1), encoded by NC_011144_1_209080_210864 or NC_011144_1_210980_211666.

Genes: NC_011144_1_209080_210864, NC_011144_1_210980_211666